Ubiquinone and other terpenoid-quinone biosynthesis in Shewanella baltica
Subsystem of Shewanella_baltica_S5_bc05_testmultiplegenomes (TheMEMOLab/SalmonMicrobialGenomeAtlas_SMGA), a genome-scale metabolic model of Shewanella baltica. It holds 22 reactions and 15 genes.

reaction | equation | compartment | EC | gene rule | PMID
oxidoreductase | 2-Octaprenyl-3-methyl-6-methoxy-1,4-benzoquinone + NADPH + O2 → H2O + NADP+ + 2-Octaprenyl-3-methyl-5-hydroxy-6-methoxy-1,4-benzoquinone | cytosol | - | Shewanella_baltica_S5_bc05__testmultiplegenomes.RAST.CDS.1055 | -
3-demethylubiquinone-9 3-o-methyltransferase | S-Adenosyl-L-methionine + 2-Octaprenyl-3-methyl-5-hydroxy-6-methoxy-1,4-benzoquinone ⇌ S-Adenosyl-L-homocysteine + Ubiquinone-8 | cytosol | - | Shewanella_baltica_S5_bc05__testmultiplegenomes.RAST.CDS.2370 or Shewanella_baltica_S5_bc05__testmultiplegenomes.RAST.CDS.2370 | -
Chorismate pyruvate lyase | chorismate → 4-hydroxybenzoate + Pyruvate | cytosol | 4.1.3.40 | Shewanella_baltica_S5_bc05__testmultiplegenomes.RAST.CDS.131 | -
Hydroxybenzoate octaprenyltransferase | 4-hydroxybenzoate + all-trans-Octaprenyl diphosphate → 3-Octaprenyl-4-hydroxybenzoate + Diphosphate | cytosol | 2.5.1.39 | Shewanella_baltica_S5_bc05__testmultiplegenomes.RAST.CDS.471 | -
Octaprenyl-hydroxybenzoate decarboxylase | 3-Octaprenyl-4-hydroxybenzoate + H+ → 2-Octaprenylphenol + CO2 | cytosol | 4.1.1.98 | Shewanella_baltica_S5_bc05__testmultiplegenomes.RAST.CDS.488 | -
R04987 | 2-Octaprenylphenol + H+ + NADPH + O2 → 2-Octaprenyl-6-hydroxyphenol + H2O + NADP+ | cytosol | - | Shewanella_baltica_S5_bc05__testmultiplegenomes.RAST.CDS.688 | -
2-octaprenyl-6-hydroxyphenol methylase | 2-Octaprenyl-6-hydroxyphenol + S-Adenosyl-L-methionine → 2-Octaprenyl-6-methoxyphenol + S-Adenosyl-L-homocysteine + H+ | cytosol | 2.1.1.222 | Shewanella_baltica_S5_bc05__testmultiplegenomes.RAST.CDS.2370 or Shewanella_baltica_S5_bc05__testmultiplegenomes.RAST.CDS.2370 | -
2-octaprenyl-6-methoxyphenol hydroxylase (anaerobic) | 2-Octaprenyl-6-methoxyphenol + 2 ATP + 3 H2O + NAD+ → 2-Octaprenyl-6-methoxy-1,4-benzoquinol + 2 ADP + 3 H+ + NADH + 2 phosphate | cytosol | - | - | -
2-Octaprenyl-6-methoxy-benzoquinol methylase | 2-Octaprenyl-6-methoxy-1,4-benzoquinol + S-Adenosyl-L-methionine → 2-Octaprenyl-3-methyl-6-methoxy- 1,4-benzoquinol + S-Adenosyl-L-homocysteine + H+ | cytosol | 2.1.1.201 | Shewanella_baltica_S5_bc05__testmultiplegenomes.RAST.CDS.4190 | -
2-Octaprenyl-3-methyl-6-methoxy-1,4-benzoquinol hydroxylase (anaerobic) | 2-Octaprenyl-3-methyl-6-methoxy- 1,4-benzoquinol + 2 ATP + 3 H2O + NAD+ → 2-Octaprenyl-3-methyl-5-hydroxy-6-methoxy-1,4-benzoquinol + 2 ADP + 3 H+ + NADH + 2 phosphate | cytosol | - | - | -
3-Dimethylubiquinonol 3-methyltransferase | 2-Octaprenyl-3-methyl-5-hydroxy-6-methoxy-1,4-benzoquinol + S-Adenosyl-L-methionine → S-Adenosyl-L-homocysteine + H+ + Ubiquinol-8 | cytosol | 2.1.1.64 | Shewanella_baltica_S5_bc05__testmultiplegenomes.RAST.CDS.2370 | -
rxn03396 | 2-Octaprenyl-6-methoxyphenol + NADPH + O2 → 2-Octaprenyl-6-methoxy-1,4-benzoquinone + H2O + H+ + NADP+ | cytosol | - | Shewanella_baltica_S5_bc05__testmultiplegenomes.RAST.CDS.687 | -
2-Octaprenylphenol hydroxylase (anaerobic) | 2-Octaprenylphenol + 2 ATP + 3 H2O + NAD+ → 2-Octaprenyl-6-hydroxyphenol + 2 ADP + 3 H+ + NADH + 2 phosphate | cytosol | - | - | -
isochorismate synthase | chorismate ⇌ Isochorismate | cytosol | 5.4.4.2 | Shewanella_baltica_S5_bc05__testmultiplegenomes.RAST.CDS.4640 | -
2-succinyl-5-enolpyruvyl-6-hydroxy-3-cyclohexene-1-carboxylic-acid synthase | 2-Oxoglutarate + H+ + Isochorismate → 2-Succinyl-5-enolpyruvyl-6-hydroxy-3-cyclohexene-1-carboxylate + CO2 | cytosol | - | Shewanella_baltica_S5_bc05__testmultiplegenomes.RAST.CDS.4485 | -
2-succinyl-6-hydroxy-2,4-cyclohexadiene-1-carboxylate synthase | 2-Succinyl-5-enolpyruvyl-6-hydroxy-3-cyclohexene-1-carboxylate → 2-Succinyl-6-hydroxy-2,4-cyclohexadiene-1-carboxylate + Pyruvate | cytosol | 4.2.99.20 | Shewanella_baltica_S5_bc05__testmultiplegenomes.RAST.CDS.4486 | -
O-succinylbenzoate-CoA synthase | 2-Succinyl-6-hydroxy-2,4-cyclohexadiene-1-carboxylate → H2O + o-Succinylbenzoate | cytosol | 4.2.1.113 | Shewanella_baltica_S5_bc05__testmultiplegenomes.RAST.CDS.4487 | -
o-succinylbenzoate-CoA ligase | ATP + CoA + o-Succinylbenzoate → AMP + Diphosphate + O-Succinylbenzoyl-CoA | cytosol | 6.2.1.26 | Shewanella_baltica_S5_bc05__testmultiplegenomes.RAST.CDS.4488 | -
1,4-dihydroxy-2-naphthoyl-CoA synthase | H+ + O-Succinylbenzoyl-CoA → 1,4-Dihydroxy-2-naphthoyl-CoA + H2O | cytosol | - | Shewanella_baltica_S5_bc05__testmultiplegenomes.RAST.CDS.4689 | -
naphthoate synthase | O-Succinylbenzoyl-CoA → CoA + 1,4-Dihydroxy-2-naphthoate | cytosol | 4.1.3.36 | Shewanella_baltica_S5_bc05__testmultiplegenomes.RAST.CDS.4689 | -
1,4-dihydroxy-2-naphthoate octaprenyltransferase | 1,4-Dihydroxy-2-naphthoate + H+ + all-trans-Octaprenyl diphosphate → 2-Demethylmenaquinol 8 + CO2 + Diphosphate | cytosol | 2.5.1.74 | Shewanella_baltica_S5_bc05__testmultiplegenomes.RAST.CDS.2973 | -
S-adenosylmethione:2-demthylmenaquinole methyltransferase (menaquinone 8) | 2-Demethylmenaquinol 8 + S-Adenosyl-L-methionine → S-Adenosyl-L-homocysteine + H+ + Menaquinol 8 | cytosol | 2.1.1.163 | Shewanella_baltica_S5_bc05__testmultiplegenomes.RAST.CDS.4190 | -

Genes: Shewanella_baltica_S5_bc05__testmultiplegenomes.RAST.CDS.1055, Shewanella_baltica_S5_bc05__testmultiplegenomes.RAST.CDS.4190, Shewanella_baltica_S5_bc05__testmultiplegenomes.RAST.CDS.131, Shewanella_baltica_S5_bc05__testmultiplegenomes.RAST.CDS.2973, Shewanella_baltica_S5_bc05__testmultiplegenomes.RAST.CDS.4689, Shewanella_baltica_S5_bc05__testmultiplegenomes.RAST.CDS.2370, Shewanella_baltica_S5_bc05__testmultiplegenomes.RAST.CDS.471, Shewanella_baltica_S5_bc05__testmultiplegenomes.RAST.CDS.4640, Shewanella_baltica_S5_bc05__testmultiplegenomes.RAST.CDS.688, Shewanella_baltica_S5_bc05__testmultiplegenomes.RAST.CDS.488, Shewanella_baltica_S5_bc05__testmultiplegenomes.RAST.CDS.687, Shewanella_baltica_S5_bc05__testmultiplegenomes.RAST.CDS.4485, Shewanella_baltica_S5_bc05__testmultiplegenomes.RAST.CDS.4486, Shewanella_baltica_S5_bc05__testmultiplegenomes.RAST.CDS.4488, Shewanella_baltica_S5_bc05__testmultiplegenomes.RAST.CDS.4487